Organism: Saccharomyces cerevisiae S288C
Source: YMDB

## Proteins
Probable 1-acyl-sn-glycerol-3-phosphate acyltransferase (SLC1, YDL052C, P33333); Glycerol-3-phosphate O-acyltransferase 1 (GPT1, YBL011W, P32784); Glycerol-3-phosphate O-acyltransferase 2 (GPT2, YKR067W, P36148); Lysophospholipid acyltransferase (ALE1, YOR175C, Q08548); CDP-diacylglycerol--glycerol-3-phosphate 3-phosphatidyltransferase (PGS1, YCL004W, P25578); Phosphatidate cytidylyltransferase (CDS1, YBR029C, P38221); Cardiolipin synthase (CRD1, YDL142C, Q07560); Lipase 5 (TGL5, YOR081C, Q12043); Lipase 4 (TGL4, YKR089C, P36165); Phosphatidylglycerophosphatase GEP4, mitochondrial (GEP4, YHR100C, P38812); Taz1p (N1NWI7); Cld1p (N1P9W4); Mitochondrial distribution and morphology protein 35 (MDM35, YKL053C-A, O60200); Mitochondrial distribution and morphology protein 10 (MDM10, YAL010C, P18409); Maintenance of mitochondrial morphology protein 1 (MMM1, YLL006W, P41800); Mitochondrial distribution and morphology protein 34 (MDM34, YGL219C, P53083); Phosphatidate cytidylyltransferase, mitochondrial (TAM41, YGR046W, P53230); Protein UPS1, mitochondrial (UPS1, YLR193C, Q05776); Lysophosphatidic acid:oleoyl-CoA acyltransferase 1 (LOA1, YPR139C, Q06508); Mitochondrial distribution and morphology protein 12 (MDM12, YOL009C, Q92328)

## Metabolites
Coenzyme A; Glycerol 3-phosphate; Pyrophosphate; LPA(16:0/0:0); Cytidine triphosphate; Palmityl-CoA; Dihydroxyacetone phosphate; Cytidine monophosphate; NADPH; NADP; hexadec-2-enoyl-CoA; palmitoyl-CoA; hydron; water; phosphate; PA(16:0/16:1(9Z)); CL(10:0/14:1(9Z)/18:1(9Z)/18:1(11Z)); 1-MLCL(0:0/10:0/14:1(9Z)/18:1(9Z)); 2-MLCL(10:0/14:1(9Z)/18:1(9Z)/0:0); CDP-DG(10:0/14:1(9Z)); CDP-DG(18:1(9Z)/18:1(11Z)); PA(10:0/14:1(9Z)); PGP(16:0/16:0); PG(16:0/16:0); Glycerone phosphate

## Reactions of these enzymes among the pathway's metabolites
1. PA(10:0/14:1(9Z)) + Hydrogen Ion + Cytidine triphosphate => Pyrophosphate + CDP-DG(10:0/14:1(9Z)); enzyme: Phosphatidate cytidylyltransferase (CDS1), Phosphatidate cytidylyltransferase, mitochondrial (TAM41)
2. CDP-DG(10:0/14:1(9Z)) + Glycerol 3-phosphate => PGP(16:0/16:0) + Hydrogen Ion + Cytidine monophosphate; enzyme: CDP-diacylglycerol--glycerol-3-phosphate 3-phosphatidyltransferase (PGS1)
3. PGP(16:0/16:0) + water => phosphate + PG(16:0/16:0); enzyme: Phosphatidylglycerophosphatase GEP4, mitochondrial (GEP4)
4. PG(16:0/16:0) + CDP-DG(18:1(9Z)/18:1(11Z)) => Cytidine monophosphate + Hydrogen Ion + CL(10:0/14:1(9Z)/18:1(9Z)/18:1(11Z)); enzyme: Cardiolipin synthase (CRD1)
5. CL(10:0/14:1(9Z)/18:1(9Z)/18:1(11Z)) => 1-MLCL(0:0/10:0/14:1(9Z)/18:1(9Z)); enzyme: Cld1p (N1P9W4)
6. 2-MLCL(10:0/14:1(9Z)/18:1(9Z)/0:0) => CL(10:0/14:1(9Z)/18:1(9Z)/18:1(11Z)); enzyme: Taz1p (N1NWI7)

Pathway: Cardiolipin Biosynthesis CL(10:0/14:1(9Z)/18:1(9Z)/18:1(11Z)) (PW004650)